AGORA2 Escherichia coli P0301867 4: Starch and sucrose metabolism
Organism: Escherichia coli P0301867 4
20 reactions and 14 genes.

1. Amylomaltase (maltotriose), EC 2.4.1.25
   Maltose + maltotriose -> D-glucose + Maltotetraose  (cytosol)
   Genes: ECP03018674_RS20505

2. Maltose phosphorylase, EC 2.4.1.8
   Maltose + hydrogenphosphate <-> beta D-Glucose 1-phosphate + D-glucose  (cytosol)
   Genes: ECP03018674_RS09410 and ECP03018674_RS09410

3. alpha,alpha-Trehalose:orthophosphate beta-D-glucosyltransferase, EC 2.4.1.64
   hydrogenphosphate + Trehalose <-> beta D-Glucose 1-phosphate + D-glucose  (cytosol)
   Genes: ECP03018674_RS09410 and ECP03018674_RS09410

4. Amylomaltase (maltotetraose), EC 2.4.1.25
   Maltose + Maltotetraose -> D-glucose + maltopentaose  (cytosol)
   Genes: ECP03018674_RS20505

5. Amylomaltase (maltopentaose), EC 2.4.1.25
   Maltose + maltopentaose -> D-glucose + Maltohexaose  (cytosol)
   Genes: ECP03018674_RS20505

6. Amylomaltase (maltohexaose), EC 2.4.1.25
   Maltose + Maltohexaose -> D-glucose + maltoheptaose  (cytosol)
   Genes: ECP03018674_RS20505

7. Maltodextrin phosphorylase (maltoheptaose), EC 2.4.1.1
   maltoheptaose + hydrogenphosphate <-> D-Glucose 1-phosphate + Maltohexaose  (cytosol)
   Genes: ECP03018674_RS20510

8. Maltodextrin phosphorylase (maltopentaose), EC 2.4.1.1
   maltopentaose + hydrogenphosphate <-> D-Glucose 1-phosphate + Maltotetraose  (cytosol)
   Genes: ECP03018674_RS20510

9. Maltodextrin phosphorylase (maltohexaose), EC 2.4.1.1
   Maltohexaose + hydrogenphosphate <-> D-Glucose 1-phosphate + maltopentaose  (cytosol)
   Genes: ECP03018674_RS20510

10. 1,4-beta-D-Glucan glucohydrolase, reversible, EC 3.2.1.21
   cellobiose + Water <-> 2 beta D-glucose  (cytosol)
   Genes: ECP03018674_RS13520

11. glycogen synthase (ADPGlc), EC 2.4.1.21
   ADP alpha-D-glucoside(2-) -> ADP + Glycogen + proton  (cytosol)
   Genes: ECP03018674_RS20580

12. glycogen phosphorylase
   Glycogen + hydrogenphosphate -> D-Glucose 1-phosphate  (cytosol)
   Genes: ECP03018674_RS20510 or ECP03018674_RS20575

13. Alpha-Glucosidase, EC 3.2.1.20
   Water + Maltose -> 2 D-glucose  (cytosol)
   Genes: ECP03018674_RS04365

14. maltose-6-phosphate hydrolase, EC 3.2.1.122
   Water + Maltose 6-phosphate -> D-Glucose 6-phosphate + D-glucose  (cytosol)

15. alpha,alpha-trehalose-phosphate synthase (UDP-forming), EC 2.4.1.15
   D-Glucose 6-phosphate + UDPglucose -> proton + alpha,alpha-Trehalose 6-phosphate + UDP  (cytosol)
   Genes: ECP03018674_RS12290

16. trehalose-6-phosphate hydrolase, EC 3.2.1.93
   Water + alpha,alpha-Trehalose 6-phosphate -> D-Glucose 6-phosphate + D-glucose  (cytosol)
   Genes: ECP03018674_RS25280

17. trehalose-phosphatase, EC 3.1.3.12
   Water + alpha,alpha-Trehalose 6-phosphate -> hydrogenphosphate + Trehalose  (cytosol)
   Genes: ECP03018674_RS12295

18. Alpha, Alpha-Trehalase, EC 3.2.1.28
   Water + Trehalose -> 2 D-glucose  (cytosol)
   Genes: ECP03018674_RS08565 or ECP03018674_RS21080

19. maltose O-acetyltransferase, EC 2.3.1.79
   Acetyl-CoA + Maltose <-> Acetyl-maltose + Coenzyme A  (cytosol)
   Genes: ECP03018674_RS04650

20. UDPglucose Pyrophosphohydrolase, EC 3.6.1.45, 3.6.1.8, 3.6.1.9
   Water + UDPglucose -> D-Glucose 1-phosphate + 2 proton + UMP  (cytosol)
   Genes: ECP03018674_RS04760